Transport, nucleus in Yarrowia lipolytica
Subsystem of Genome-scale model of Yarrowia lipolytica W29 (yhong075-sketch/iyali26_gem), a genome-scale metabolic model of Yarrowia lipolytica. It holds 32 reactions and 1 gene.

1. 1D-myo-inositol 1,3,4,5,6-pentakisphosphate diffusion
   myo-inositol 1,3,4,5,6-pentakisphosphate [cytoplasm] ⇌ myo-inositol 1,3,4,5,6-pentakisphosphate [nucleus]

2. 2-oxoglutarate transport
   2-oxoglutarate [cytoplasm] ⇌ 2-oxoglutarate [nucleus]
   Rhea 76231, 76232; MetaNetX MNXR95663

3. acetate transport
   acetate [cytoplasm] ⇌ acetate [nucleus]
   MetaNetX MNXR198283

4. acetyl-CoA transport
   acetyl-CoA [cytoplasm] ⇌ acetyl-CoA [nucleus]
   Rhea 75039, 75040; MetaNetX MNXR190521

5. ADP transport
   ADP [cytoplasm] ⇌ ADP [nucleus]
   Rhea 75783, 75784; MetaNetX MNXR95484

6. AMP transport
   AMP [nucleus] ⇌ AMP [cytoplasm]
   MetaNetX MNXR95830

7. ATP diffusion
   ATP [cytoplasm] ⇌ ATP [nucleus]
   Rhea 75687, 75688; MetaNetX MNXR96140

8. bicarbonate formation
   H2O + carbon dioxide ⇌ H+_p+1 + bicarbonate  (nucleus)
   Genes: YALI1_F28274g [YALI1F28274g]

9. bicarbonate transport
   bicarbonate [cytoplasm] ⇌ bicarbonate [nucleus]
   Rhea 28695, 28696; MetaNetX MNXR100484

10. H+ diffusion
   H+_p+1 [cytoplasm] ⇌ H+_p+1 [nucleus]
   MetaNetX MNXR02

11. CDP transport
   CDP [cytoplasm] ⇌ CDP [nucleus]
   MetaNetX MNXR190804

12. CO2 transport
   carbon dioxide [nucleus] ⇌ carbon dioxide [cytoplasm]
   Rhea 74891, 74892; MetaNetX MNXR96810

13. coenzyme A transport
   coenzyme A [cytoplasm] ⇌ coenzyme A [nucleus]
   MetaNetX MNXR96815

14. dADP transport
   dADP [cytoplasm] ⇌ dADP [nucleus]
   MetaNetX MNXR97082

15. dCDP transport
   dCDP [cytoplasm] ⇌ dCDP [nucleus]
   MetaNetX MNXR97182

16. deamino-NAD+ diffusion
   deamido-NAD(+) [cytoplasm] ⇌ deamido-NAD(+) [nucleus]
   MetaNetX MNXR97625

17. dGDP transport
   dGDP [cytoplasm] ⇌ dGDP [nucleus]
   MetaNetX MNXR97314

18. dUDP diffusion
   dUDP [cytoplasm] ⇌ dUDP [nucleus]
   MetaNetX MNXR97812

19. dUMP transport
   dUMP [cytoplasm] ⇌ dUMP [nucleus]
   MetaNetX MNXR97813

20. GDP transport
   GDP [cytoplasm] ⇌ GDP [nucleus]
   Rhea 76219, 76220; MetaNetX MNXR188105

21. hydrogen peroxide transport
   hydrogen peroxide [cytoplasm] ⇌ hydrogen peroxide [nucleus]
   Rhea 74375, 74376; MetaNetX MNXR98640

22. inositol hexakisphosphate transport
   myo-inositol hexakisphosphate [cytoplasm] ⇌ myo-inositol hexakisphosphate [nucleus]
   MetaNetX MNXR188415

23. L-glutamate transport
   L-glutamate [cytoplasm] ⇌ L-glutamate [nucleus]
   Rhea 66336, 66337; MetaNetX MNXR145089

24. L-glutamine transport
   L-glutamine [cytoplasm] ⇌ L-glutamine [nucleus]
   Rhea 73419, 73420; MetaNetX MNXR100259

25. nicotinamide diffusion
   nicotinamide [cytoplasm] ⇌ nicotinamide [nucleus]
   MetaNetX MNXR101918

26. NMN transport
   NMN [cytoplasm] ⇌ NMN [nucleus]

27. UMP transport
   UMP [cytoplasm] ⇌ UMP [nucleus]
   Rhea 27926, 27927; MetaNetX MNXR188978

28. water diffusion
   H2O [cytoplasm] ⇌ H2O [nucleus]

29. 1-phosphatidyl-1D-myo-inositol 4,5-bisphosphate transport, nucleus-cytoplasm
   1-phosphatidyl-1D-myo-inositol 4,5-bisphosphate [nucleus] ⇌ 1-phosphatidyl-1D-myo-inositol 4,5-bisphosphate [cytoplasm]

30. diglyceride transport, nucleus-cytoplasm
   diglyceride [nucleus] ⇌ diglyceride [cytoplasm]

31. S_Adenosyl_L_methionine transport
   S Adenosyl L methionine [nucleus] ⇌ S Adenosyl L methionine [cytoplasm]
   MetaNetX MNXR198603

32. S_Adenosyl_L_homocysteine transport
   S Adenosyl L homocysteine [nucleus] ⇌ S Adenosyl L homocysteine [cytoplasm]
   MetaNetX MNXR190623